EMBL GEMs Streptococcus intermedius B196: Transport
Organism: Streptococcus intermedius B196
73 reactions and 69 genes.
The model file names no subsystems; reactions are grouped by the subsystem or pathway that their identifiers have in BiGG, VMH, KEGG or MetaCyc, so a group may be only a fragment of its pathway.

- 4-Aminobenzoate [extracellular space] ⇌ 4-Aminobenzoate [cytosol]. 4 aminobenzoate extracellular to cytosol, no gene assigned.
- Putrescine [cytosol] + Agmatine [periplasm] ⇌ Agmatine [cytosol] + Putrescine [periplasm]. Agmatine/putrescine antiporter (periplasm), encoded by WP_009568888.1.
- ATP [cytosol] + H2O [cytosol] + L-Alanine [extracellular space] → ADP [cytosol] + L-Alanine [cytosol] + H+ [cytosol] + Phosphate [cytosol]. L-alanine transport via ABC system, encoded by DQN42_RS02530 [WP_003043257_1] and WP_003070044.1 and WP_003070045.1 and WP_003070047.1 and WP_021003005.1.
- Beta-Alanine [extracellular space] + H+ [extracellular space] → Beta-Alanine [cytosol] + H+ [cytosol]. Beta Alanine transport in via proton symport, no gene assigned.
- R R 2 3 Butanediol [cytosol] ⇌ R R 2 3 Butanediol [extracellular space]. R R  butanediol transport, no gene assigned.
- ATP [cytosol] + Calcium [cytosol] + H2O [cytosol] → ADP [cytosol] + H+ [cytosol] + Phosphate [cytosol] + Calcium [extracellular space]. Calcium efflux  via ABC system (EC 3.6.3, 3.6.3.8), encoded by WP_021002935.1.
- ATP [cytosol] + H2O [cytosol] + Cellulose (n=6 repeating units) [extracellular space] → ADP [cytosol] + H+ [cytosol] + Phosphate [cytosol] + Cellulose (n=6 repeating units) [cytosol]. Oligo-cellulose (6) transport via ABC system, no gene assigned.
- CoA [extracellular space] ⇌ CoA [cytosol]. COAt, no gene assigned.
- Cytosine [extracellular space] + H+ [extracellular space] → Cytosine [cytosol] + H+ [cytosol]. Cytosine transport in via proton symport, no gene assigned.
- ATP [cytosol] + H2O [cytosol] + L-Cystathionine [extracellular space] → ADP [cytosol] + L-Cystathionine [cytosol] + H+ [cytosol] + Phosphate [cytosol]. L cystine transport via ABC system, no gene assigned.
- D-Alanine [extracellular space] + H+ [extracellular space] ⇌ D-Alanine [cytosol] + H+ [cytosol]. D-alanine transport via proton symport, encoded by WP_021003085.1.
- Dodecanoate (n-C12:0) [periplasm] + H+ [periplasm] → Dodecanoate (n-C12:0) [cytosol] + H+ [cytosol]. Dodecanoate transport via proton symport, no gene assigned.
- H+ [extracellular space] + Dextrin [extracellular space] → H+ [cytosol] + Dextrin [cytosol]. Dextrin transport in via proton symport, no gene assigned.
- ATP [cytosol] + H2O [cytosol] + Cys-Gly [extracellular space] → ADP [cytosol] + Cys-Gly [cytosol] + H+ [cytosol] + Phosphate [cytosol]. Dipeptide transport via ABC system  cgly, encoded by DQN42_RS07475 [WP_003074402_1] and WP_003074404.1 and WP_009569325.1 and WP_009569328.1.
- H+ [extracellular space] + D-Serine [extracellular space] ⇌ H+ [cytosol] + D-Serine [cytosol]. D-serine transport via proton symport, encoded by WP_021003085.1.
- ATP [cytosol] + H2O [cytosol] + Fe2+ [extracellular space] → ADP [cytosol] + Fe2+ [cytosol] + H+ [cytosol] + Phosphate [cytosol]. Iron (II) transport via ABC system, encoded by WP_021002647.1 or (WP_021002570.1 and WP_021002631.1).
- ATP [cytosol] + H2O [cytosol] + Fe3+ [extracellular space] → ADP [cytosol] + Fe3+ [cytosol] + H+ [cytosol] + Phosphate [cytosol]. Iron (III) transport via ABC system (EC 3.6.3.30), encoded by WP_021002570.1 and WP_021002631.1.
- H+ [extracellular space] + Folate [extracellular space] ⇌ H+ [cytosol] + Folate [cytosol]. Folate transport via proton simport, no gene assigned.
- Phosphoenolpyruvate [cytosol] + D-Fructose [extracellular space] → D-Fructose 1-phosphate [cytosol] + Pyruvate [cytosol]. D-fructose transport via PEP:Pyr PTS, encoded by WP_021002548.1 or (DQN42_RS03395 [WP_003068444_1] and WP_021002548.1 and WP_021002886.1).
- Phosphoenolpyruvate [cytosol] + D-Glucosamine [extracellular space] → D-Glucosamine 6-phosphate [cytosol] + Pyruvate [cytosol]. D-glucosamine transport via PEP:Pyr PTS, encoded by DQN42_RS03395 [WP_003068444_1] and WP_021002460.1 and WP_021002886.1.
- D-Gluconate [extracellular space] + H+ [extracellular space] ⇌ D-Gluconate [cytosol] + H+ [cytosol]. D-gluconate transport via proton symport, reversible, no gene assigned.
- Phosphoenolpyruvate [cytosol] + D-Glucose [extracellular space] → D-Glucose 6-phosphate [cytosol] + Pyruvate [cytosol]. D-glucose transport via PEP:Pyr PTS, encoded by (WP_021002459.1 and WP_021002460.1) or (DQN42_RS03395 [WP_003068444_1] and WP_021002460.1 and WP_021002886.1) or (WP_021002459.1 and WP_021002460.1 and WP_021003294.1).
- ATP [cytosol] + H2O [cytosol] + L-Glutamate [extracellular space] → ADP [cytosol] + L-Glutamate [cytosol] + H+ [cytosol] + Phosphate [cytosol]. L-glutamate transport via ABC system (EC 3.6.3.21), encoded by DQN42_RS04100 [WP_003072905_1] and WP_021003096.1.
- H+ [periplasm] + Hexadecanoate (n-C16:0) [periplasm] → H+ [cytosol] + Hexadecanoate (n-C16:0) [cytosol]. Hexadecanoate transport via proton symport, encoded by WP_021002300.1.
- H+ [extracellular space] + 4-Hydroxyphenylacetate [extracellular space] ⇌ H+ [cytosol] + 4-Hydroxyphenylacetate [cytosol]. Ydroxyphenylacetate transport in via proton symporter, no gene assigned.
- Indole 3 acetaldehyde [cytosol] ⇌ Indole 3 acetaldehyde [extracellular space]. Indoleacetaldehyde transport  extracellular, no gene assigned.
- ATP [cytosol] + H2O [cytosol] + L-Isoleucine [extracellular space] → ADP [cytosol] + H+ [cytosol] + L-Isoleucine [cytosol] + Phosphate [cytosol]. L-isoleucine transport via ABC system, encoded by DQN42_RS02530 [WP_003043257_1] and WP_003070044.1 and WP_003070045.1 and WP_003070047.1 and WP_021003005.1.
- H+ [extracellular space] + L-Isoleucine [extracellular space] ⇌ H+ [cytosol] + L-Isoleucine [cytosol]. L isoleucine reversible transport via proton symport, encoded by WP_021002740.1.
- Phosphoenolpyruvate [cytosol] + Lactose [extracellular space] → Pyruvate [cytosol] + Lactose-6-phosphate [cytosol]. Lactose transport via PEP:Pyr PTS, encoded by WP_006268561.1 and WP_021002512.1.
- ATP [cytosol] + H2O [cytosol] + Lactose [extracellular space] → ADP [cytosol] + H+ [cytosol] + Lactose [cytosol] + Phosphate [cytosol]. Lactose transport via ABC system (import), no gene assigned.
- ATP [cytosol] + H2O [cytosol] + L-Leucine [extracellular space] → ADP [cytosol] + H+ [cytosol] + L-Leucine [cytosol] + Phosphate [cytosol]. L-leucine transport via ABC system, encoded by DQN42_RS02530 [WP_003043257_1] and WP_003070044.1 and WP_003070045.1 and WP_003070047.1 and WP_021003005.1.
- H+ [extracellular space] + L-Leucine [extracellular space] ⇌ H+ [cytosol] + L-Leucine [cytosol]. L leucine reversible transport via proton symport, encoded by WP_021002740.1.
- L-Lactate [cytosol] + H+ [extracellular space] → H+ [cytosol] + L-Lactate [extracellular space]. L LACt3, encoded by WP_021002596.1.
- ATP [cytosol] + H2O [cytosol] + Maltose [extracellular space] → ADP [cytosol] + H+ [cytosol] + Maltose [cytosol] + Phosphate [cytosol]. Maltose transport via ABC system (EC 3.6.3.19), encoded by DQN42_RS09180 [WP_003040644_1] and DQN42_RS09175 [WP_003075353_1] and DQN42_RS09185 [WP_003075356_1].
- ATP [cytosol] + H2O [cytosol] + L-Methionine [extracellular space] → ADP [cytosol] + H+ [cytosol] + L-Methionine [cytosol] + Phosphate [cytosol]. L-methionine transport via ABC system, encoded by (WP_009569284.1 and WP_021003087.1 and WP_041787523.1) or (WP_020999059.1 and WP_021003127.1 and WP_021003129.1).
- ATP [cytosol] + H2O [cytosol] + L methionine R oxide [extracellular space] → ADP [cytosol] + H+ [cytosol] + Phosphate [cytosol] + L methionine R oxide [cytosol]. L methionine R oxide transport via ABC system, encoded by WP_009569284.1 and WP_021003087.1 and WP_041787523.1.
- ATP [cytosol] + H2O [cytosol] + Magnesium [extracellular space] → ADP [cytosol] + H+ [cytosol] + Magnesium [cytosol] + Phosphate [cytosol]. Magnesium transport via ABC system (EC 3.6.3.2), encoded by DQN42_RS01535 [WP_003070861_1].
- ATP [cytosol] + H2O [cytosol] + Mn2+ [extracellular space] → ADP [cytosol] + H+ [cytosol] + Mn2+ [cytosol] + Phosphate [cytosol]. Manganese transport via ABC system (EC 3.6.3.35), encoded by WP_021002319.1 or (WP_020999161.1 and WP_021003222.1 and WP_037582812.1).
- Sodium [cytosol] + 2 H+ [extracellular space] → 2 H+ [cytosol] + Sodium [extracellular space]. Sodium proton antiporter (H:NA is 2), encoded by WP_021002482.1.
- H+ [extracellular space] + Nitrite [extracellular space] ⇌ H+ [cytosol] + Nitrite [cytosol]. Nitrite transport in via proton symport, reversible, encoded by DQN42_RS04080 [WP_003077927_1].
- H+ [extracellular space] + Nitrate [extracellular space] → H+ [cytosol] + Nitrate [cytosol]. Nitrate transport in via proton symport, no gene assigned.
- H+ [periplasm] + Undecaprenyl diphosphate galactose-rhamnose-mannose-abequose-acetyl [cytosol] → H+ [cytosol] + Undecaprenyl diphosphate galactose-rhamnose-mannose-abequose-acetyl [periplasm]. O-antigen unit (O5) translocase, no gene assigned.
- Undecaprenyl diphosphate galactose-rhamnose-mannose-abequose-acetyl [periplasm] → Undecaprenyl diphosphate galactose-rhamnose-mannose-abequose-acetyl [extracellular space]. O-antigen unit (O5) translocase, no gene assigned.
- H+ [periplasm] + Octadecanoate (n-C18:0) [periplasm] → H+ [cytosol] + Octadecanoate (n-C18:0) [cytosol]. Octadecanoate transport via proton symport, no gene assigned.
- H+ [periplasm] + Octadecenoate (n-C18:1) [periplasm] → H+ [cytosol] + Octadecenoate (n-C18:1) [cytosol]. Octadecenoate transport via proton symport, no gene assigned.
- Phthiocerol dimycocerosate A (Mtb) [cytosol] → Phthiocerol dimycocerosate A (Mtb) [extracellular space]. Pdima translocase, no gene assigned.
- ATP [cytosol] + H2O [cytosol] + Phosphate [extracellular space] → ADP [cytosol] + H+ [cytosol] + 2 Phosphate [cytosol]. Phosphate transport via ABC system (EC 3.6.3.27), encoded by WP_021002580.1 or (WP_003069509.1 and WP_003072274.1 and pstA [WP_003076526_1] and WP_020998471.1 and WP_021002580.1).
- 3 Sodium [extracellular space] + Phosphate [extracellular space] → 3 Sodium [cytosol] + Phosphate [cytosol]. Phosphate transport in/out via three Na+ symporter, encoded by WP_003073823.1.
- ATP [cytosol] + H2O [cytosol] + L-Proline [extracellular space] → ADP [cytosol] + H+ [cytosol] + Phosphate [cytosol] + L-Proline [cytosol]. L-proline transport via ABC system, encoded by WP_021002881.1 and WP_021002940.1.
- H+ [extracellular space] + O-Phospho-L-serine [extracellular space] ⇌ H+ [cytosol] + O-Phospho-L-serine [cytosol]. O Phospho L serine transport in via proton symport, no gene assigned.
- ATP [cytosol] + H2O [cytosol] + D-Ribose [cytosol] → ADP [cytosol] + H+ [cytosol] + Phosphate [cytosol] + D-Ribose [extracellular space]. D ribose transport out via ABC system, no gene assigned.
- H+ [extracellular space] + Riboflavin [extracellular space] → H+ [cytosol] + Riboflavin [cytosol]. Riboflavin transport in via proton symport, encoded by WP_021002479.1.
- H+ [extracellular space] + L-Serine [extracellular space] ⇌ H+ [cytosol] + L-Serine [cytosol]. L serine reversible transport via proton symport, encoded by WP_021003085.1.
- ATP [cytosol] + H2O [cytosol] + Spermidine [extracellular space] → ADP [cytosol] + H+ [cytosol] + Phosphate [cytosol] + Spermidine [cytosol]. Spermidine transport via ABC system (EC 3.6.3.31), encoded by WP_003072416.1 and WP_003072418.1 and DQN42_RS05540 [WP_003076371_1] and WP_021002625.1.
- Sulfur [extracellular space] ⇌ Sulfur [cytosol]. Sulfur diffusion, spontaneous (no gene).
- Phosphoenolpyruvate [cytosol] + Sucrose [extracellular space] → Pyruvate [cytosol] + Sucrose 6-phosphate [cytosol]. Sucrose transport via PEP:Pyr PTS, encoded by DQN42_RS03395 [WP_003068444_1] and WP_021002308.1 and WP_021002886.1.
- Succinate [cytosol] + L-tartrate [extracellular space] ⇌ L-tartrate [cytosol] + Succinate [extracellular space]. Tartrate/succinate antiporter, no gene assigned.
- ATP [cytosol] + H2O [cytosol] + Thiamin [extracellular space] → ADP [cytosol] + H+ [cytosol] + Phosphate [cytosol] + Thiamin [cytosol]. Thiamine transport via ABC system, no gene assigned.
- H+ [extracellular space] + Thymine [extracellular space] ⇌ H+ [cytosol] + Thymine [cytosol]. Thymine transport inout via proton symport, no gene assigned.
- H+ [periplasm] + Tetradecanoate (n-C14:0) [periplasm] → H+ [cytosol] + Tetradecanoate (n-C14:0) [cytosol]. Tetradecanoate transport via proton symport, no gene assigned.
- H+ [extracellular space] + L-Tyrosine [extracellular space] ⇌ H+ [cytosol] + L-Tyrosine [cytosol]. L tyrosine reversible transport via proton symport, no gene assigned.
- H+ [extracellular space] + Uracil [extracellular space] → H+ [cytosol] + Uracil [cytosol]. Uracil transport in via proton symport, encoded by WP_009568555.1.
- H+ [extracellular space] + Urate [extracellular space] ⇌ H+ [cytosol] + Urate [cytosol]. Urate permease, encoded by WP_021002727.1.
- ATP [cytosol] + H2O [cytosol] + L-Valine [extracellular space] → ADP [cytosol] + H+ [cytosol] + Phosphate [cytosol] + L-Valine [cytosol]. L-valine transport via ABC system, encoded by DQN42_RS02530 [WP_003043257_1] and WP_003070044.1 and WP_003070045.1 and WP_003070047.1 and WP_021003005.1.
- H+ [extracellular space] + L-Valine [extracellular space] ⇌ H+ [cytosol] + L-Valine [cytosol]. L valine reversible transport via proton symport, encoded by WP_021002740.1.
- H+ [extracellular space] + Xanthine [extracellular space] → H+ [cytosol] + Xanthine [cytosol]. Xanthine transport in via proton symport, encoded by WP_021002727.1.
- ATP [cytosol] + H2O [cytosol] + Zinc [extracellular space] → ADP [cytosol] + H+ [cytosol] + Phosphate [cytosol] + Zinc [cytosol]. Zinc transport via ABC system (EC 3.6.3.5), encoded by WP_021002319.1 or (DQN42_RS00600 [WP_003074889_1] and WP_021002318.1 and WP_021002633.1) or (WP_020999161.1 and WP_021003222.1 and WP_037582812.1).
- ATP [cytosol] + H2O [cytosol] + Co2+ [extracellular space] → ADP [cytosol] + Co2+ [cytosol] + H+ [cytosol] + Phosphate [cytosol]. Cobalt transport via ABC system, encoded by (WP_021002453.1 and WP_021002454.1) or (WP_021003362.1 and WP_021003363.1 and WP_041787633.1).
- Co2+ [cytosol] ⇌ Co2+ [extracellular space]. Cobalt (Co+2) transport via diffusion (extracellular to cytoplasm), no gene assigned.
- ATP [cytosol] + H2O [cytosol] + Cu2+ [extracellular space] → ADP [cytosol] + Cu2+ [cytosol] + H+ [cytosol] + Phosphate [cytosol]. Copper transport via ABC system (EC 3.6.3.4), no gene assigned.
- ATP [cytosol] + Cu2+ [cytosol] + H2O [cytosol] → ADP [cytosol] + H+ [cytosol] + Phosphate [cytosol] + Cu2+ [extracellular space]. Copper export via ATPase (EC 3.6.3.4), encoded by WP_021002320.1.
- Formate [extracellular space] + H+ [extracellular space] → Formate [cytosol] + H+ [cytosol]. Formate transport in via proton symport, encoded by DQN42_RS04080 [WP_003077927_1].
- Formate [cytosol] + H+ [extracellular space] → H+ [cytosol] + Formate [extracellular space]. Formate transport out via proton antiport, encoded by DQN42_RS04080 [WP_003077927_1].

Genes: WP_009568888.1, DQN42_RS02530, WP_003070044.1, WP_003070045.1, WP_003070047.1, WP_021003005.1, WP_021002935.1, WP_021002453.1, WP_021002454.1, WP_021003362.1, WP_021003363.1, WP_041787633.1, WP_021002320.1, WP_021003085.1, DQN42_RS07475, WP_003074404.1, WP_009569325.1, WP_009569328.1, WP_021002647.1, WP_021002570.1, WP_021002631.1, DQN42_RS04080, WP_021002548.1, DQN42_RS03395, WP_021002886.1, WP_021002460.1, WP_021002459.1, WP_021003294.1, DQN42_RS04100, WP_021003096.1, WP_021002300.1, WP_021002740.1, WP_006268561.1, WP_021002512.1, WP_021002596.1, DQN42_RS09180, DQN42_RS09175, DQN42_RS09185, WP_009569284.1, WP_021003087.1, WP_041787523.1, WP_020999059.1, WP_021003127.1, WP_021003129.1, DQN42_RS01535, WP_021002319.1, WP_020999161.1, WP_021003222.1, WP_037582812.1, WP_021002482.1, WP_021002580.1, WP_003069509.1, WP_003072274.1, pstA, WP_020998471.1, WP_003073823.1, WP_021002881.1, WP_021002940.1, WP_021002479.1, WP_003072416.1, WP_003072418.1, DQN42_RS05540, WP_021002625.1, WP_021002308.1, WP_009568555.1, WP_021002727.1, DQN42_RS00600, WP_021002318.1, WP_021002633.1